One subsystem of Generated by homology with MetaCyc database (JunGeng/Microbiota-D3), a genome-scale metabolic model of Enterococcus faecalis V583: 3 reactions and 5 genes.

- L-arginine + H2O <-> ammonium + L-citrulline in the system. arginine deiminase (EC 3.5.3.6), encoded by NP_813907.1.
- carbamoyl phosphate + L-ornithine <-> L-citrulline + H+ + phosphate in the system. L-ornithine carbamoyltransferase;ornithine carbamoyltransferase, catabolic (EC 2.1.3.3), encoded by NP_813908.1 or NP_814481.1.
- (S)-1-pyrroline-5-carboxylate + NADH-P-OR-NOP + 2 H+ -> NAD(P)+ + L-proline in the system. pyrroline-5-carboxylate reductase;PCA reductase (EC 1.5.1.2), encoded by NP_814698.1 or NP_816072.1.

Genes: NP_813907.1, NP_814698.1, NP_816072.1, NP_813908.1, NP_814481.1

Subsystem: L-proline biosynthesis II (from arginine)